Porphyrin and chlorophyll metabolism in Sphingobium sp. SYK-6
Subsystem of Path2Models BMID000000140477, a genome-scale metabolic model of Sphingobium sp. SYK-6. It holds 28 reactions and 34 genes.
The model assigns no subsystems; reactions are grouped by the KEGG pathway of their KEGG reaction, so a group may be only a fragment of its pathway. Arrows are two-way because the pipeline did not curate directions.

1. succinyl-CoA:glycine C-succinyltransferase (decarboxylating), EC 2.3.1.37
   H(+) + glycine + succinyl-CoA(5-) <-> CoA + CO(2) + 5-aminolevulinate  (intracellular)
   Genes: SLG_20350

2. 5-aminolevulinate hydro-lyase (adding 5-aminolevulinate and cyclizing; porphobilinogen-forming), EC 4.2.1.24
   H(+) + 2 H2O + porphobilinogen(1-) <-> 2 5-aminolevulinate  (intracellular)
   Genes: SLG_00930 or MetaCyc_GI2Q_94_MONOMER

3. (S)-4-Amino-5-oxopentanoate 4,5-aminomutase, EC 5.4.3.8
   5-aminolevulinate <-> (S)-4-amino-5-oxopentanoic acid zwitterion  (intracellular)
   Genes: MetaCyc_GI2Q_3487_MONOMER

4. L-glutamate-semialdehyde: NADP+ oxidoreductase(L-glutamyl-tRNA(Glu)-forming), EC 1.2.1.70
   H(+) + NADPH + L-glutamyl-tRNA(Glu) <-> (S)-4-amino-5-oxopentanoic acid zwitterion + NADP(+) + tRNA(Glu)  (intracellular)

5. magnesium-protoporphyrin-IX 13-monomethyl ester,NADPH:oxygen oxidoreductase (hydroxylating), EC 1.14.13.81
   H2O + NADP(+) + 131-hydroxy-magnesium-protoporphyrin IX 13-monomethyl ester <-> H(+) + dioxygen + NADPH + magnesium-protoporphyrin IX 13-monomethyl ester  (intracellular)

6. S-adenosyl-L-methionine:magnesium-protoporphyrin-IX O-methyltransferase, EC 2.1.1.11
   S-adenosyl-L-homocysteine + magnesium-protoporphyrin IX 13-monomethyl ester <-> S-adenosyl-L-methionine + Mg-protoporphyrin  (intracellular)

7. coproporphyrinogen-III:S-adenosyl-L-methionine oxidoreductase(decarboxylating), EC 1.3.99.22
   2 CO(2) + 2 5'-deoxyadenosine + protoporphyrinogen(2-) + 2 L-methionine zwitterion <-> 2 S-adenosyl-L-methionine + coproporphyrinogen III(4-)  (intracellular)
   Genes: SLG_05010 or SLG_38310 or SLG_34300 or MetaCyc_GI2Q_506_MONOMER or MetaCyc_GI2Q_3478_MONOMER or MetaCyc_GI2Q_3889_MONOMER

8. S-adenosyl-L-methionine:uroporphyrin-III C-methyltransferase, EC 2.1.1.107
   H(+) + 2 S-adenosyl-L-homocysteine + dihydrosirohydrochlorin <-> 2 S-adenosyl-L-methionine + uroporphyrinogen III(8-)  (intracellular)
   Genes: SLG_01870 or SLG_27690 or SLG_32270

9. Uroporphyrinogen-III carboxy-lyase, EC 4.1.1.37
   4 H(+) + uroporphyrinogen III(8-) <-> 4 CO(2) + coproporphyrinogen III(4-)  (intracellular)
   Genes: SLG_39130 or MetaCyc_GI2Q_3971_MONOMER

10. Coproporphyrinogen:oxygen oxidoreductase(decarboxylating), EC 1.3.3.3
   2 H(+) + dioxygen + coproporphyrinogen III(4-) <-> 2 CO(2) + 2 H2O + protoporphyrinogen(2-)  (intracellular)
   Genes: SLG_34300 or SLG_05010 or SLG_38310 or MetaCyc_GI2Q_3478_MONOMER

11. Uroporphyrinogen I carboxy-lyase, EC 4.1.1.37
   4 H(+) + uroporphyrinogen I <-> 4 CO(2) + coproporphyrinogen I  (intracellular)
   Genes: SLG_39130 or MetaCyc_GI2Q_3971_MONOMER

12. protoporphyrinogen-IX:oxygen oxidoreductase, EC 1.3.3.4
   3 hydrogen peroxide + Protoporphyrin <-> protoporphyrinogen(2-) + 3 dioxygen  (intracellular)

13. magnesium-protoporphyrin-IX 13-monomethyl ester,NADPH:oxygen oxidoreductase (hydroxylating), EC 1.14.13.81
   2 H2O + NADP(+) + 131-oxo-magnesium-protoporphyrin IX 13-monomethyl ester <-> H(+) + dioxygen + NADPH + 131-hydroxy-magnesium-protoporphyrin IX 13-monomethyl ester  (intracellular)

14. magnesium-protoporphyrin-IX 13-monomethyl ester,NADPH:oxygen oxidoreductase (hydroxylating), EC 1.14.13.81
   2 H2O + NADP(+) + divinyl protochlorophyllide a <-> H(+) + dioxygen + NADPH + 131-oxo-magnesium-protoporphyrin IX 13-monomethyl ester  (intracellular)

15. Hydroxymethylbilane hydro-lyase(cyclizing), EC 4.2.1.75
   H2O + uroporphyrinogen III(8-) <-> preuroporphyrinogen(8-)  (intracellular)
   Genes: SLG_00510

16. porphobilinogen:(4-[2-carboxyethyl]-3-[carboxymethyl]pyrrol-2-yl)methyltransferase (hydrolysing), EC 2.5.1.61, 4.2.1.24, 4.3.1.8
   H2O + 4 porphobilinogen(1-) <-> 4 NH4(+) + preuroporphyrinogen(8-)  (intracellular)
   Genes: SLG_00500

17. Magnesium-protoporphyrin IX chelatase, EC 6.6.1.1
   H2O + ATP + Mg(2+) + Protoporphyrin <-> 3 H(+) + ADP + phosphate + Mg-protoporphyrin  (intracellular)
   Genes: MetaCyc_GI2Q_3652_MONOMER

18. Chlorophyllide-a:NADP+ 7,8-oxidoreductase, EC 1.3.1.33
   H(+) + NADPH + monovinyl protochlorophyllide a <-> NADP(+) + chlorophyllide a  (intracellular)

19. ATP-dependent ferredoxin:protochlorophyllide-a 7,8-oxidoreductase, EC 1.3.7.7
   reduced ferredoxin + 2 ATP + chlorophyllide a <-> oxidized ferredoxin + 2 ADP + 2 phosphate + monovinyl protochlorophyllide a  (intracellular)

20. chlorophyllide-a:NADP+ oxidoreductase, EC 1.3.1.33, 1.3.1.75
   H(+) + NADPH + divinyl protochlorophyllide a <-> NADP(+) + monovinyl protochlorophyllide a  (intracellular)

21. L-glutamate:tRNA(Glu) ligase (AMP-forming), EC 6.1.1.17, 6.1.1.24
   ATP + L-glutamate + tRNA(Glu) <-> diphosphate(3-) + AMP + L-glutamyl-tRNA(Glu)  (intracellular)
   Genes: SLG_25250 or SLG_36950 or MetaCyc_GI2Q_617_MONOMER or MetaCyc_GI2Q_2565_MONOMER or MetaCyc_GI2Q_3750_MONOMER

22. protoheme IX farnesyltransferase, EC 2.5.1.-
   H2O + heme b + Farnesyl diphosphate <-> diphosphate(3-) + ferroheme o  (intracellular)
   Genes: SLG_08380 or MetaCyc_GI2Q_844_MONOMER

23. R07412
   ferroheme o <-> heme a  (intracellular)
   Genes: SLG_38560

24. protoheme ferro-lyase (protoporphyrin-forming), EC 4.99.1.1
   2 H(+) + heme b <-> Fe(2+) + Protoporphyrin  (intracellular)
   Genes: SLG_38740 or MetaCyc_GI2Q_3932_MONOMER

25. S-Adenosyl-L-methionine:uroporphyrin-III C-methyltransferase, EC 4.99.1.4
   H(+) + 2 H(+) + siroheme <-> Fe(2+) + sirohydrochlorin  (intracellular)
   Genes: SLG_01870 or MetaCyc_GI2Q_188_MONOMER

26. S-Adenosyl-L-methionine:uroporphyrin-III C-methyltransferase, EC 1.3.1.76, 2.1.1.107
   H(+) + NADH(2-) + sirohydrochlorin <-> NAD(+) + dihydrosirohydrochlorin  (intracellular)
   Genes: SLG_01870

27. hydrogenobyrinic-acid-a,c-diamide:cobalt cobalt-ligase (ADP-forming), EC 6.6.1.2
   H2O + ATP + Co(2+) + hydrogenobyrinate a,c-diamide <-> 3 H(+) + ADP + phosphate + cob(II)yrinic acid a,c diamide(4-)  (intracellular)
   Genes: SLG_10820 or SLG_37100 or SLG_37140 or MetaCyc_GI2Q_1089_MONOMER

28. ATP:cob(I)alamin Co-beta-adenosyltransferase, EC 2.5.1.17
   H(+) + ATP + cob(I)alamin <-> triphosphate(4-) + adenosylcobalamin  (intracellular)
   Genes: MetaCyc_GI2Q_619_MONOMER

Genes: SLG_20350, SLG_05010, SLG_38310, SLG_34300, MetaCyc_GI2Q_506_MONOMER, MetaCyc_GI2Q_3478_MONOMER, MetaCyc_GI2Q_3889_MONOMER, SLG_08380, MetaCyc_GI2Q_844_MONOMER, SLG_38740, MetaCyc_GI2Q_3932_MONOMER, SLG_39130, MetaCyc_GI2Q_3971_MONOMER, SLG_00510, SLG_01870, SLG_27690, SLG_32270, SLG_00500, SLG_00930, MetaCyc_GI2Q_94_MONOMER, SLG_25250, SLG_36950, MetaCyc_GI2Q_617_MONOMER, MetaCyc_GI2Q_2565_MONOMER, MetaCyc_GI2Q_3750_MONOMER, MetaCyc_GI2Q_188_MONOMER, SLG_10820, SLG_37100, SLG_37140, MetaCyc_GI2Q_1089_MONOMER, SLG_38560, MetaCyc_GI2Q_3652_MONOMER, MetaCyc_GI2Q_3487_MONOMER, MetaCyc_GI2Q_619_MONOMER